One subsystem of Lactobacillus acidipiscis strain DSM 15353 (Tjmoutinho/Lactobacillus), a genome-scale metabolic model of Ligilactobacillus acidipiscis: 7 reactions and 8 genes.
The model file names no subsystems; reactions are grouped by the subsystem or pathway that their identifiers have in BiGG, VMH, KEGG or MetaCyc, so a group may be only a fragment of its pathway.

1. alpha,alpha-Trehalose:orthophosphate beta-D-glucosyltransferase, EC 2.4.1.64
   Phosphate + TRHL <=> D-Glucose + beta-D-Glucose 1-phosphate  (cytosol)
   Genes: 89059_._3_._peg_._478

2. Maltose:phosphate 1-beta-D-glucosyltransferase, EC 2.4.1.8
   Phosphate + Maltose <=> D-Glucose + beta-D-Glucose 1-phosphate  (cytosol)
   Genes: 89059_._3_._peg_._478

3. alpha,alpha-Trehalose-6-phosphate phosphoglucohydrolase, EC 3.2.1.122, 3.2.1.93
   H2O + Trehalose 6-phosphate <=> D-Glucose + D-glucose-6-phosphate  (cytosol)
   Genes: 89059_._3_._peg_._1011

4. Maltodextrin glucosidase (maltotriose), EC 2.4.1.8, 3.2.1.20
   H2O + Amylotriose <=> D-Glucose + Maltose  (cytosol)
   Genes: 89059_._3_._peg_._1615 or 89059_._3_._peg_._171 or 89059_._3_._peg_._200 or 89059_._3_._peg_._475

5. maltose glucohydrolase, EC 3.2.1.20
   H2O + Maltose => 2 D-Glucose  (cytosol)
   Genes: 89059_._3_._peg_._1615 or 89059_._3_._peg_._171 or 89059_._3_._peg_._200 or 89059_._3_._peg_._475

6. beta-D-Glucose 1-phosphate 1,6-phosphomutase, EC 5.4.2.6
   beta-D-Glucose 1-phosphate <=> beta-D-Glucose 6-phosphate  (cytosol)
   Genes: 89059_._3_._peg_._477 or 89059_._3_._peg_._477

7. 3-phospho-D-glyceroyl-phosphate:alpha-D-glucose-1-phosphate 6-phosphotransferase, EC 2.7.1.106
   H+ + Glucose-1-phosphate + 1,3-Bisphospho-D-glycerate <=> 3-Phosphoglycerate + alpha-D-glucose-1,6-biphosphate  (cytosol)
   Genes: 89059_._3_._peg_._227

Genes: 89059_._3_._peg_._1615, 89059_._3_._peg_._171, 89059_._3_._peg_._200, 89059_._3_._peg_._475, 89059_._3_._peg_._478, 89059_._3_._peg_._227, 89059_._3_._peg_._477, 89059_._3_._peg_._1011

Subsystem: Starch and sucrose metabolism